Pentose and glucuronate interconversions in Yarrowia lipolytica
Subsystem of v4.1.2 (Halion1/dFBA-Y.lipo), a genome-scale metabolic model of Yarrowia lipolytica. It holds 15 reactions and 23 genes.

1. alcohol dehydrogenase (glycerol, NADP), EC 1.1.1.-, 1.1.1.21
   D-glyceraldehyde + H+ + NADPH -> glycerol + NADP(+)  (cytoplasm)
   Genes: YALI0A15906g or YALI0B07117g or YALI0B21780g or YALI0C09119g or YALI0C13508g or YALI0D04092g or YALI0D07634g or YALI0E18348g or YALI0F06974g or YALI0F18590g
   Evidence: PMID 12210903
   KEGG R01041
   Note: Reaction included due to bidirectional BLAST with S. cerevisiae gene, added by getModelFromHomology

2. aldehyde dehydrogenase (2-methylbutanol, NADP), EC 1.1.1.-, 1.1.1.2
   2-methylbutanal + H+ + NADPH -> 2-methylbutanol + NADP(+)  (cytoplasm)
   Genes: YALI0A15906g or YALI0B07117g or YALI0B21780g or YALI0C09119g or YALI0C13508g or YALI0D04092g or YALI0E18348g or YALI0F06974g or YALI0F18590g
   Evidence: PMID 12210903, 12423374
   Note: Reaction included due to bidirectional BLAST with S. cerevisiae gene, added by getModelFromHomology

3. arabinose reductase, EC 1.1.1.-, 1.1.1.21
   H+ + NADPH + L-arabinose -> NADP(+) + L-arabinitol  (cytoplasm)
   Genes: YALI0D07634g
   KEGG R01759
   Note: Reaction included due to bidirectional BLAST with S. cerevisiae gene, added by getModelFromHomology

4. D-sorbitol dehydrogenase (D-fructose producing), EC 1.1.1.14
   D-glucitol + NAD -> D-fructose + H+ + NADH  (cytoplasm)
   Genes: YALI0E12463g
   KEGG R00875
   Note: Reaction included due to orthology and bidirectional BLAST with S. cerevisiae gene, added by getModelFromHomology

5. L-lactaldehyde:NADP+ 1-oxidoreductase, EC 1.1.1.-, 1.1.1.21, 1.1.1.265, 1.1.1.283
   H+ + methylglyoxal + NADPH -> (S)-lactaldehyde + NADP(+)  (cytoplasm)
   Genes: YALI0B08052g or YALI0C20251g or YALI0D07062g or YALI0D07634g or YALI0D08778g or YALI0D11616g or YALI0D12386g or YALI0F09097g or YALI0F24937g
   Evidence: PMID 12722185
   KEGG R02260

6. L-sorbitol dehydrogenase (L-sorbose-producing), EC 1.1.1.14
   L-glucitol + NAD -> H+ + L-sorbose + NADH  (cytoplasm)
   Genes: YALI0E12463g
   Note: Reaction included due to orthology and bidirectional BLAST with S. cerevisiae gene, added by getModelFromHomology

7. ribulose 5-phosphate 3-epimerase, EC 5.1.3.1
   D-ribulose 5-phosphate <-> D-xylulose 5-phosphate  (cytoplasm)
   Genes: YALI0C11880g
   Evidence: PMID 9032985
   KEGG R01529
   Note: Reaction included due to orthology and bidirectional BLAST with S. cerevisiae gene, added by getModelFromHomology

8. UTP-glucose-1-phosphate uridylyltransferase, EC 2.7.7.9
   D-glucose 1-phosphate + H+ + UTP <-> diphosphate + UDP-D-glucose  (cytoplasm)
   Genes: YALI0A02310g
   Evidence: PMID 7588797
   KEGG R00289
   Note: Reaction included due to orthology and bidirectional BLAST with S. cerevisiae gene, added by getModelFromHomology

9. UDP-glucose:NAD+ 6-oxidoreductase, EC 1.1.1.22
   H2O + 2 NAD + UDP-D-glucose <-> 3 H+ + 2 NADH + UDP-D-glucuronate  (cytoplasm)
   Genes: YALI0D02321g
   Note: Reaction curated by previous model reconstruction (iNL895, iYL619_PCP, etc.)

10. xylose reductase, EC 1.1.1.-, 1.1.1.21
   H+ + NADPH + D-xylose -> NADP(+) + xylitol  (cytoplasm)
   Genes: YALI0D07634g
   KEGG R01431
   Note: Reaction included due to bidirectional BLAST with S. cerevisiae gene, added by getModelFromHomology

11. xylitol dehydrogenase (D-xyulose-forming), EC 1.1.1.9
   NAD + xylitol -> D-xylulose + H+ + NADH  (cytoplasm)
   Genes: YALI0E12463g
   KEGG R01896
   Note: Reaction included due to orthology and bidirectional BLAST with S. cerevisiae gene, added by getModelFromHomology

12. xylulokinase, EC 2.7.1.17
   ATP + D-xylulose -> ADP + D-xylulose 5-phosphate + H+  (cytoplasm)
   Genes: YALI0F10923g
   KEGG R01639
   Note: Reaction included due to orthology and bidirectional BLAST with S. cerevisiae gene, added by getModelFromHomology

13. arabinitol dehydrogenase, EC 1.1.1.11
   D-xylulose + H+ + NADH <-> NAD + D-arabinitol  (cytoplasm)
   Note: Manual curation from iYali4

14. erythrose kinase
   ADP + D-erythrose 4-phosphate <-> ATP + erythrose  (cytoplasm)
   Note: Manual curation from iYali4

15. erythrose reductase, EC 1.1.1.21
   H+ + NADH + erythrose <-> NAD + erythritol  (cytoplasm)
   Genes: YALI0D07634g or YALI0F18590g or YALI0C13508g
   Note: Manual curation from iYali4